Microbial metabolism in diverse environments - Helianthus annuus (common sunflower) (part 1 of 2)
KEGG pathway han01120
Organism: Helianthus annuus (common sunflower) (Eukaryotes > Plants > Eudicots > Daisy family)
The steps and any description are KEGG's general ones. This genome's genes are matched to them by orthology.
Class: Pathway map

Reductive pentose phosphate cycle (Calvin cycle) (module M00165, complete in this genome):
Step 1: CO2 + D-Ribulose 1,5-bisphosphate <=> 3-Phospho-D-glycerate. D-Ribulose 1,5-bisphosphate + CO2 + H2O <=> 2 3-Phospho-D-glycerate (R00024, EC 4.1.1.39). Catalysed by ribulose-bisphosphate carboxylase large chain: 118484081, rbcL (4055709); ribulose-bisphosphate carboxylase small chain: 110886145, 110889424, 110889449, 110889450, 110889451, 110889801, 110917772, 110917781, 110917782, 110922518.
Step 2: 3-Phospho-D-glycerate <=> 3-Phospho-D-glyceroyl phosphate. ATP + 3-Phospho-D-glycerate <=> ADP + 3-Phospho-D-glyceroyl phosphate (R01512, EC 2.7.2.3). Catalysed by phosphoglycerate kinase: 110890162, 110899036, 110925405, 110942177.
Step 3: 3-Phospho-D-glyceroyl phosphate <=> D-Glyceraldehyde 3-phosphate. D-Glyceraldehyde 3-phosphate + Orthophosphate + NAD+ <=> 3-Phospho-D-glyceroyl phosphate + NADH + H+ (R01061, EC 1.2.1.12). Catalysed by glyceraldehyde 3-phosphate dehydrogenase (phosphorylating): 110871569, 110879883, 110880540, 110885235, 110890166, 110890167, 110895113, 110911242, 110912236, 110914950, 110921707. Alternatively: D-Glyceraldehyde 3-phosphate + Orthophosphate + NADP+ <=> 3-Phospho-D-glyceroyl phosphate + NADPH + H+ (R01063, EC 1.2.1.13). Catalysed by glyceraldehyde-3-phosphate dehydrogenase (NADP+) (phosphorylating): 110912668, 110920787, 110940865.
Step 4: D-Glyceraldehyde 3-phosphate <=> Glycerone phosphate (R01015, EC 5.3.1.1). Catalysed by triosephosphate isomerase (TIM): 110865976, 110870878, 110897469, 110908072, 110923331.
Step 5: D-Glyceraldehyde 3-phosphate + Glycerone phosphate <=> D-Fructose 1,6-bisphosphate. D-Fructose 1,6-bisphosphate <=> Glycerone phosphate + D-Glyceraldehyde 3-phosphate (R01068, EC 4.1.2.13). Catalysed by fructose-bisphosphate aldolase, class I: 110882734, 110898521, 110899468, 110908353, 110909022, 110912313, 110915139, 110915413, 110923455, 110925553, 118484311.
Step 6: D-Fructose 1,6-bisphosphate <=> D-Fructose 6-phosphate. D-Fructose 1,6-bisphosphate + H2O <=> D-Fructose 6-phosphate + Orthophosphate (R00762, EC 3.1.3.11). Catalysed by fructose-1,6-bisphosphatase I: 110865321, 110877649, 110883860, 110937926, 110942242, 110943969.
Step 7: D-Fructose 6-phosphate + D-Glyceraldehyde 3-phosphate <=> D-Erythrose 4-phosphate + D-Xylulose 5-phosphate (R01067, EC 2.2.1.1). Catalysed by transketolase: 110872818, 110915638.
Step 8: D-Erythrose 4-phosphate + Glycerone phosphate <=> Sedoheptulose 1,7-bisphosphate. Sedoheptulose 1,7-bisphosphate <=> Glycerone phosphate + D-Erythrose 4-phosphate (R01829, EC 4.1.2.13). Catalysed by fructose-bisphosphate aldolase, class I: 110882734, 110898521, 110899468, 110908353, 110909022, 110912313, 110915139, 110915413, 110923455, 110925553, 118484311.
Step 9: From the product of step 7: D-Erythrose 4-phosphate + D-Fructose 6-phosphate <=> Sedoheptulose 7-phosphate + D-Glyceraldehyde 3-phosphate. Sedoheptulose 7-phosphate + D-Glyceraldehyde 3-phosphate <=> D-Erythrose 4-phosphate + D-Fructose 6-phosphate (R08575, EC 2.2.1.2). Catalysed by transaldolase: 110865191, 110922417, 110930580.
Step 10: From the product of step 8: Sedoheptulose 1,7-bisphosphate <=> Sedoheptulose 7-phosphate. Sedoheptulose 1,7-bisphosphate + H2O <=> Sedoheptulose 7-phosphate + Orthophosphate (R01845, EC 3.1.3.37). Catalysed by sedoheptulose-bisphosphatase: 110868957, 110904916.
Step 11: Sedoheptulose 7-phosphate + D-Glyceraldehyde 3-phosphate <=> D-Ribose 5-phosphate + D-Xylulose 5-phosphate (R01641, EC 2.2.1.1). Catalysed by transketolase: 110872818, 110915638.
Step 12: D-Ribose 5-phosphate <=> D-Ribulose 5-phosphate (R01056, EC 5.3.1.6). Catalysed by ribose 5-phosphate isomerase A: 110871961, 110872908, 110890604, 110894631, 110911456, 110912362.
Step 13: From the product of step 11: D-Xylulose 5-phosphate <=> D-Ribulose 5-phosphate. D-Ribulose 5-phosphate <=> D-Xylulose 5-phosphate (R01529, EC 5.1.3.1). Catalysed by ribulose-phosphate 3-epimerase: 110873843, 110878428, 110885117, 110917722.
Step 14: D-Ribulose 5-phosphate <=> D-Ribulose 1,5-bisphosphate. ATP + D-Ribulose 5-phosphate <=> ADP + D-Ribulose 1,5-bisphosphate (R01523, EC 2.7.1.19). Catalysed by phosphoribulokinase: 110898706, 110923143, 110930115.

Pentose phosphate pathway (Pentose phosphate cycle) (module M00004, complete in this genome):
Step 1: beta-D-Glucose 6-phosphate <=> D-Glucono-1,5-lactone 6-phosphate. beta-D-Glucose 6-phosphate + NADP+ <=> D-Glucono-1,5-lactone 6-phosphate + NADPH + H+ (R02736, EC 1.1.1.363, 1.1.1.49). Catalysed by glucose-6-phosphate 1-dehydrogenase: 110889612, 110911244, 110912238, 110924990, 110926343, 110926476, 110938106. Alternatively: beta-D-Glucose 6-phosphate + NAD+ <=> D-Glucono-1,5-lactone 6-phosphate + NADH + H+ (R10907, EC 1.1.1.363). Catalysed by glucose-6-phosphate 1-dehydrogenase: 110889612, 110911244, 110912238, 110924990, 110926343, 110926476, 110938106.
Step 2: D-Glucono-1,5-lactone 6-phosphate <=> 6-Phospho-D-gluconate. D-Glucono-1,5-lactone 6-phosphate + H2O <=> 6-Phospho-D-gluconate (R02035, EC 3.1.1.31). Catalysed by 6-phosphogluconolactonase: 110871917, 110872971, 110894388, 110922925, 110928663, 110928665, 110928680, 110928681.
Step 3: 6-Phospho-D-gluconate <=> D-Ribulose 5-phosphate. 6-Phospho-D-gluconate + NADP+ <=> D-Ribulose 5-phosphate + CO2 + NADPH + H+ (R01528, EC 1.1.1.44). Catalysed by 6-phosphogluconate dehydrogenase: 110868740, 110903846, 110920292. Alternatively: 6-Phospho-D-gluconate + NAD+ <=> D-Ribulose 5-phosphate + CO2 + NADH + H+ (R10221, EC 1.1.1.343). Catalysed by 6-phosphogluconate dehydrogenase: 110868740, 110903846, 110920292.
Step 4: D-Ribulose 5-phosphate <=> D-Xylulose 5-phosphate. Reaction R01529 (110873843, 110878428, 110885117, 110917722), as in step 13 of module M00165.
Step 5: From the product of step 3: D-Ribulose 5-phosphate <=> D-Ribose 5-phosphate. Reaction R01056 (110871961, 110872908, 110890604, 110894631, 110911456, 110912362), as in step 12 of module M00165.
Step 6: D-Ribose 5-phosphate + D-Xylulose 5-phosphate <=> Sedoheptulose 7-phosphate + D-Glyceraldehyde 3-phosphate. Reaction R01641 (110872818, 110915638), as in step 11 of module M00165.
Step 7: Sedoheptulose 7-phosphate + D-Glyceraldehyde 3-phosphate <=> D-Erythrose 4-phosphate + D-Fructose 6-phosphate. Reaction R08575 (110865191, 110922417, 110930580), as in step 9 of module M00165.
Step 8: D-Erythrose 4-phosphate + D-Xylulose 5-phosphate <=> D-Fructose 6-phosphate + D-Glyceraldehyde 3-phosphate. Reaction R01067 (110872818, 110915638), as in step 7 of module M00165.
Step 9: D-Fructose 6-phosphate <=> alpha-D-Glucose 6-phosphate. alpha-D-Glucose 6-phosphate <=> D-Fructose 6-phosphate (R13199, EC 5.3.1.9). Catalysed by glucose-6-phosphate isomerase: 110878007, 110879516.
Step 10: alpha-D-Glucose 6-phosphate <=> beta-D-Glucose 6-phosphate (R02739, EC 5.1.3.15, 5.3.1.9). Catalysed by glucose-6-phosphate 1-epimerase: 110865543, 110868117, 110878346, 110886187, 110888847, 110895084, 110895428, 110911000, 110915330, 110921371, 110922704, 110930360, 110937614, 110940642; glucose-6-phosphate isomerase: 110878007, 110879516.

C4-dicarboxylic acid cycle, NAD - malic enzyme type (module M00171, complete in this genome):
Step 1: Phosphoenolpyruvate <=> Oxaloacetate. Orthophosphate + Oxaloacetate <=> H2O + Phosphoenolpyruvate + CO2 (R00345, EC 4.1.1.31). Catalysed by phosphoenolpyruvate carboxylase: 110872125, 110885880, 110897458, 110909114, 110912914, 110921549, 110929879.
Step 2: Oxaloacetate <=> L-Aspartate. L-Aspartate + 2-Oxoglutarate <=> Oxaloacetate + L-Glutamate (R00355, EC 2.6.1.1). Catalysed by aspartate aminotransferase, cytoplasmic: 110873794, 110893793; aspartate aminotransferase, mitochondrial: 110882526, 110921076.
Step 3: L-Aspartate <=> Oxaloacetate. Reaction R00355 (110873794, 110893793, 110882526, 110921076), as in step 2 of module M00171.
Step 4: Oxaloacetate <=> (S)-Malate. (S)-Malate + NAD+ <=> Oxaloacetate + NADH + H+ (R00342, EC 1.1.1.37). Catalysed by malate dehydrogenase: 110900006, 110916505, 110930874, 110940320; malate dehydrogenase: 110879703, 110885871, 110895209, 110895498, 110909316, 110918197.
Step 5: (S)-Malate <=> Pyruvate. (S)-Malate + NAD+ <=> Pyruvate + CO2 + NADH + H+ (R00214, EC 1.1.1.39). Catalysed by malate dehydrogenase (decarboxylating): 110864621, 110873556, 110931063, 110937673.
Step 6: Pyruvate <=> L-Alanine. L-Alanine + 2-Oxoglutarate <=> Pyruvate + L-Glutamate (R00258, EC 2.6.1.2). Catalysed by alanine transaminase: 110880305, 110886444, 110894161; glutamate--glyoxylate aminotransferase: 110871636.
Step 7: L-Alanine <=> Pyruvate. Reaction R00258 (110880305, 110886444, 110894161, 110871636), as in step 6 of module M00171.
Step 8: Pyruvate <=> Phosphoenolpyruvate. ATP + Pyruvate + Orthophosphate <=> AMP + Phosphoenolpyruvate + Diphosphate (R00206, EC 2.7.9.1). Catalysed by pyruvate, orthophosphate dikinase: 110930000.

C4-dicarboxylic acid cycle, NADP - malic enzyme type (module M00172, complete in this genome):
Step 1: Phosphoenolpyruvate <=> Oxaloacetate. Reaction R00345 (110872125, 110885880, 110897458, 110909114, 110912914, 110921549, 110929879), as in step 1 of module M00171.
Step 2: Oxaloacetate <=> (S)-Malate. (S)-Malate + NADP+ <=> Oxaloacetate + NADPH + H+ (R00343, EC 1.1.1.82). Catalysed by malate dehydrogenase (NADP+): 110872415, 110894838.
Step 3: (S)-Malate <=> Pyruvate + CO2. (S)-Malate + NADP+ <=> Pyruvate + CO2 + NADPH + H+ (R00216, EC 1.1.1.40). Catalysed by malate dehydrogenase (oxaloacetate-decarboxylating)(NADP+): 110873671, 110880155, 110893994, 110898486, 110909141, 110917148, 110935576.
Step 4: Pyruvate <=> Phosphoenolpyruvate. Reaction R00206 (110930000), as in step 8 of module M00171.

Assimilatory nitrate reduction, nitrate => ammonia (module M00531, complete in this genome):
Step 1: Nitrate <=> Nitrite. Nitrite + NAD+ + H2O <=> Nitrate + NADH + H+ (R00794, EC 1.7.1.1, 1.7.1.2). Catalysed by nitrate reductase (NAD(P)H): 110878571, 110912275. Alternatively: Nitrite + NADP+ + H2O <=> Nitrate + NADPH + H+ (R00796, EC 1.7.1.2, 1.7.1.3). Catalysed by nitrate reductase (NAD(P)H): 110878571, 110912275.
Step 2: Nitrite <=> Ammonia. Ammonia + 2 H2O + 6 Oxidized ferredoxin <=> Nitrite + 6 Reduced ferredoxin + 6 H+ (R00790, EC 1.7.7.1). Catalysed by ferredoxin-nitrite reductase: 110878688, 110938246.

Further reactions:
* Acetyl-CoA <=> Malonyl-CoA. ATP + Acetyl-CoA + HCO3- <=> ADP + Orthophosphate + Malonyl-CoA (R00742, EC 6.4.1.2). Catalysed by acetyl-CoA carboxylase, biotin carboxylase subunit: 110882513, 110920936; acetyl-CoA carboxylase carboxyl transferase subunit alpha: 110884458, 110884807, 110909894; acetyl-CoA carboxylase carboxyl transferase subunit beta: 118484082, accD (4055710); acetyl-CoA carboxylase biotin carboxyl carrier protein: 110879644, 110915869, 110917264, 110941901; acetyl-CoA carboxylase / biotin carboxylase 1: 110889119, 110941075.
* 3-Hydroxypropionyl-CoA <=> Propenoyl-CoA. 3-Hydroxypropionyl-CoA <=> Propenoyl-CoA + H2O (R03045, EC 4.2.1.17). Catalysed by enoyl-CoA hydratase: 110891501.
* Succinate <=> Fumarate. Quinone + Succinate <=> Hydroquinone + Fumarate (R02164, EC 1.3.5.1). Catalysed by succinate dehydrogenase (ubiquinone) flavoprotein subunit: 110878879, 110915266; succinate dehydrogenase (ubiquinone) iron-sulfur subunit: 110878391, 110912246, 110918767; succinate dehydrogenase (ubiquinone) cytochrome b560 subunit: 110884287.
* Fumarate <=> (S)-Malate. (S)-Malate <=> Fumarate + H2O (R01082, EC 4.2.1.2). Catalysed by fumarate hydratase, class II: 110864574, 110937064, 110944702.
* Succinate semialdehyde <=> 4-Hydroxybutanoic acid. 4-Hydroxybutanoic acid + NADP+ <=> Succinate semialdehyde + H+ + NADPH (R09281, EC 1.1.1.-). Catalysed by glyoxylate/succinic semialdehyde reductase: 110870314, 110886474.
* Crotonoyl-CoA <=> (S)-3-Hydroxybutanoyl-CoA. (S)-3-Hydroxybutanoyl-CoA <=> Crotonoyl-CoA + H2O (R03026, EC 4.2.1.17). Catalysed by enoyl-CoA hydratase: 110891501.
* Acetoacetyl-CoA <=> Acetyl-CoA. 2 Acetyl-CoA <=> CoA + Acetoacetyl-CoA (R00238, EC 2.3.1.9). Catalysed by acetyl-CoA C-acetyltransferase: 110889708, 110910737.
* 2-Oxoglutarate <=> Isocitrate. Isocitrate + NADP+ <=> 2-Oxoglutarate + CO2 + NADPH + H+ (R00267, EC 1.1.1.42). Catalysed by isocitrate dehydrogenase: 110867916, 110878314, 110915602.
* Isocitrate <=> cis-Aconitate. Isocitrate <=> cis-Aconitate + H2O (R01900, EC 4.2.1.3). Catalysed by aconitate hydratase: 110929171, 110929686, 110938184, 110938185.
* cis-Aconitate <=> Citrate. Citrate <=> cis-Aconitate + H2O (R01325, EC 4.2.1.3). Catalysed by aconitate hydratase: 110929171, 110929686, 110938184, 110938185.
* Citrate <=> Acetyl-CoA. ATP + Citrate + CoA <=> ADP + Orthophosphate + Acetyl-CoA + Oxaloacetate (R00352, EC 2.3.3.8). Catalysed by ATP citrate (pro-S)-lyase: 110896070, 110897788, 110903742, 110920309, 110939814, 110940979.
* Oxaloacetate + Acetyl-CoA <=> Citrate. Citrate + CoA <=> Acetyl-CoA + H2O + Oxaloacetate (R00351, EC 2.3.3.1). Catalysed by citrate synthase: 110873975, 110894739, 110920450.
* Isocitrate <=> Oxalosuccinate. Isocitrate + NADP+ <=> Oxalosuccinate + NADPH + H+ (R01899, EC 1.1.1.42). Catalysed by isocitrate dehydrogenase: 110867916, 110878314, 110915602.
* Oxalosuccinate <=> 2-Oxoglutarate. Oxalosuccinate <=> 2-Oxoglutarate + CO2 (R00268, EC 1.1.1.42). Catalysed by isocitrate dehydrogenase: 110867916, 110878314, 110915602.
* 2-Oxoglutarate <=> L-Glutamate. L-Glutamate + NADP+ + H2O <=> 2-Oxoglutarate + Ammonia + NADPH + H+ (R00248, EC 1.4.1.3, 1.4.1.4). Catalysed by glutamate dehydrogenase (NAD(P)+): 110879308, 110940830; glutamate dehydrogenase (NADP+): 110880202.
* Glycine <=> L-Serine. 5,10-Methylenetetrahydrofolate + Glycine + H2O <=> Tetrahydrofolate + L-Serine (R00945, EC 2.1.2.1). Catalysed by glycine hydroxymethyltransferase: 110865676, 110885367, 110889370, 110908608, 110911268, 110912122, 110917449, 110920625, 110942447.
* L-Serine <=> Hydroxypyruvate. L-Serine + Glyoxylate <=> Hydroxypyruvate + Glycine (R00588, EC 2.6.1.45). Catalysed by alanine-glyoxylate transaminase / serine-glyoxylate transaminase / serine-pyruvate transaminase: 110895839.
* Hydroxypyruvate <=> D-Glycerate. D-Glycerate + NAD+ <=> Hydroxypyruvate + NADH + H+ (R01388, EC 1.1.1.29, 1.1.1.81). Catalysed by glycerate dehydrogenase: 110921272; glyoxylate/hydroxypyruvate reductase: 110864719, 110894224, 110920899, 110937701.
* 2-Phospho-D-glycerate <=> Phosphoenolpyruvate. 2-Phospho-D-glycerate <=> Phosphoenolpyruvate + H2O (R00658, EC 4.2.1.11). Catalysed by enolase 1/2/3: 110865716, 110882272, 110882778, 110891344, 110914942, 110940091, 110941945.
* 5-Carboxy-2-pentenoyl-CoA <=> (3S)-3-Hydroxyadipyl-CoA. 5-Carboxy-2-pentenoyl-CoA + H2O <=> (3S)-3-Hydroxyadipyl-CoA (R06942, EC 4.2.1.17). Catalysed by enoyl-CoA hydratase: 110891501.
* (3S)-3-Hydroxyadipyl-CoA <=> 3-Oxoadipyl-CoA. (3S)-3-Hydroxyadipyl-CoA + NAD+ <=> 3-Oxoadipyl-CoA + NADH + H+ (R06941, EC 1.1.1.157). Catalysed by 3-hydroxybutyryl-CoA dehydrogenase: 110885715.
* Acetate <=> Acetyl-CoA. ATP + Acetate + CoA <=> AMP + Diphosphate + Acetyl-CoA (R00235, EC 6.2.1.1). Catalysed by acetyl-CoA synthetase: 110868562, 110868564, 110926046; acetate/butyrate---CoA ligase: 110883560, 110891490.
* Formate + Tetrahydrofolate <=> 10-Formyltetrahydrofolate. Tetrahydrofolate + Formate + ATP <=> ADP + Orthophosphate + 10-Formyltetrahydrofolate (R00943, EC 6.3.4.3). Catalysed by formate--tetrahydrofolate ligase: 110868471, 110890891.
* 5,10-Methylenetetrahydrofolate <=> 5-Methyltetrahydrofolate. 5-Methyltetrahydrofolate + NAD+ <=> 5,10-Methylenetetrahydrofolate + NADH + H+ (R07168, EC 1.5.1.54). Catalysed by methylenetetrahydrofolate reductase (NADH): 110864809, 110937588.
* (2R)-3-Sulfolactate <=> 3-Sulfopyruvate. (2R)-3-Sulfolactate + NAD+ <=> 3-Sulfopyruvate + NADH + H+ (R07136, EC 1.1.1.37). Catalysed by malate dehydrogenase: 110900006, 110916505, 110930874, 110940320; malate dehydrogenase: 110879703, 110885871, 110895209, 110895498, 110909316, 110918197.
* L-Aspartate <=> 4-Phospho-L-aspartate. ATP + L-Aspartate <=> ADP + 4-Phospho-L-aspartate (R00480, EC 2.7.2.4). Catalysed by aspartate kinase: 110868570, 110926416; bifunctional aspartokinase / homoserine dehydrogenase 1: 110879567, 110924030.
* 4-Phospho-L-aspartate <=> L-Aspartate 4-semialdehyde. L-Aspartate 4-semialdehyde + Orthophosphate + NADP+ <=> 4-Phospho-L-aspartate + NADPH + H+ (R02291, EC 1.2.1.11). Catalysed by aspartate-semialdehyde dehydrogenase: 110894530.
* 3-Oxopropanoate <=> Acetyl-CoA. 3-Oxopropanoate + CoA + NAD+ <=> Acetyl-CoA + CO2 + NADH + H+ (R00705, EC 1.2.1.18, 1.2.1.27). Catalysed by malonate-semialdehyde dehydrogenase (acetylating) / methylmalonate-semialdehyde dehydrogenase: 110885328, 110887025.
* 3-Oxopropanoate <=> Acetyl-CoA. 3-Oxopropanoate + CoA + NADP+ <=> Acetyl-CoA + CO2 + NADPH + H+ (R00706, EC 1.2.1.18). Catalysed by malonate-semialdehyde dehydrogenase (acetylating) / methylmalonate-semialdehyde dehydrogenase: 110885328, 110887025.
* D-Fructose 6-phosphate <=> D-Fructose 1,6-bisphosphate. ATP + D-Fructose 6-phosphate <=> ADP + D-Fructose 1,6-bisphosphate (R00756, EC 2.7.1.11). Catalysed by 6-phosphofructokinase 1: 110864265, 110864940, 110867907, 110872796, 110915118, 110929796, 110936775, 118488063.
* Oxaloacetate <=> Phosphoenolpyruvate. ATP + Oxaloacetate <=> ADP + Phosphoenolpyruvate + CO2 (R00341, EC 4.1.1.49). Catalysed by phosphoenolpyruvate carboxykinase (ATP): 110903765, 110942445.
* Sulfate <=> Adenylyl sulfate. ATP + Sulfate <=> Diphosphate + Adenylyl sulfate (R00529, EC 2.7.7.4). Catalysed by 3'-phosphoadenosine 5'-phosphosulfate synthase: 110865893, 110885335, 110908142, 110915999.
* Adenylyl sulfate <=> 3'-Phosphoadenylyl sulfate. ATP + Adenylyl sulfate <=> ADP + 3'-Phosphoadenylyl sulfate (R00509, EC 2.7.1.25). Catalysed by adenylylsulfate kinase: 110865492, 110891325, 110895436, 110898136, 110911024, 110939696; 3'-phosphoadenosine 5'-phosphosulfate synthase: 110865893, 110885335, 110908142, 110915999.
* Sulfite <=> Hydrogen sulfide. Hydrogen sulfide + 6 Oxidized ferredoxin + 3 H2O <=> Sulfite + 6 Reduced ferredoxin + 6 H+ (R00859, EC 1.8.7.1). Catalysed by sulfite reductase (ferredoxin): 110865645, 110908380.
* Acetaldehyde <=> Acetate. Acetaldehyde + NAD+ + H2O <=> Acetate + NADH + H+ (R00710, EC 1.2.1.3). Catalysed by aldehyde dehydrogenase (NAD+): 110868356, 110868532, 110879822, 110879823, 110889475, 110904044, 110904045, 110907491, 110916468, 110927106, 110941206; aldehyde dehydrogenase family 7 member A1: 110886479.
* Ethylene oxide <=> Ethylene glycol. Ethylene oxide + H2O <=> Ethylene glycol (R05842, EC 3.3.2.10). Catalysed by soluble epoxide hydrolase / lipid-phosphate phosphatase: 110941524.
* Glycolate <=> Glyoxylate. Glycolate + NADP+ <=> Glyoxylate + NADPH + H+ (R00465, EC 1.1.1.79). Catalysed by glyoxylate/hydroxypyruvate reductase: 110864719, 110894224, 110920899, 110937701; glyoxylate/succinic semialdehyde reductase: 110870314, 110886474.
* Glycolate <=> Glyoxylate. Glycolate + Oxygen <=> Glyoxylate + Hydrogen peroxide (R00475, EC 1.1.3.15). Catalysed by (S)-2-hydroxy-acid oxidase: 110878548, 110886432, 110886433, 110894168, 110895281, 110897523, 110918427.
* Glycolate <=> Glyoxylate. Glycolate + NAD+ <=> Glyoxylate + NADH + H+ (R00717, EC 1.1.1.29). Catalysed by glycerate dehydrogenase: 110921272.
* 3-Hydroxypropanoate <=> 3-Oxopropanoate. 3-Hydroxypropanoate + NAD+ <=> 3-Oxopropanoate + NADH + H+ (R01608, EC 1.1.1.59). Catalysed by 3-hydroxyisobutyrate/3-hydroxypropionate dehydrogenase: 110878751.
* Succinate <=> Succinyl-CoA. ITP + Succinate + CoA <=> IDP + Orthophosphate + Succinyl-CoA (R00727, EC 6.2.1.4). Catalysed by succinyl-CoA synthetase alpha subunit: 110864849, 110926245; succinyl-CoA synthetase beta subunit: 110883985, 110936786.
* Fumarate + Acetoacetate <=> 4-Fumarylacetoacetate. Acetoacetate + Fumarate <=> 4-Fumarylacetoacetate + H2O (R01364, EC 3.7.1.2). Catalysed by fumarylacetoacetase: 110884238.
* (S)-Malate <=> Glyoxylate. (S)-Malate + CoA <=> Acetyl-CoA + H2O + Glyoxylate (R00472, EC 2.3.3.9). Catalysed by malate synthase: 110941627.
* Pyruvate <=> Phosphoenolpyruvate. ATP + Pyruvate <=> ADP + Phosphoenolpyruvate (R00200, EC 2.7.1.40). Catalysed by pyruvate kinase: 110867626, 110869292, 110872405, 110876741, 110882039, 110885223, 110891332, 110897757, 110905145, 110905169, 110908654, 110910525, 110911552, 110912600, 110912883, 110916418, 110923124, 110930517, 110935992, 110941098.
* Pyruvate <=> Acetyl-CoA. Pyruvate + CoA + NAD+ <=> Acetyl-CoA + CO2 + NADH + H+ (R00209, EC 1.2.1.104). Catalysed by pyruvate dehydrogenase E1 component subunit alpha: 110900378, 110911342, 110937508; pyruvate dehydrogenase E1 component subunit beta: 110871809, 110894330, 110918400, 110920987, 110937035; dihydrolipoyl dehydrogenase: 110878054, 110885468, 110891536, 110897535, 110917185, 110941156; pyruvate dehydrogenase E2 component (dihydrolipoyllysine-residue acetyltransferase): 110886468, 110927293, 110936465, 110941101.
* (S)-3-Hydroxybutanoyl-CoA <=> Acetoacetyl-CoA. (S)-3-Hydroxybutanoyl-CoA + NADP+ <=> Acetoacetyl-CoA + NADPH + H+ (R01976, EC 1.1.1.157). Catalysed by 3-hydroxybutyryl-CoA dehydrogenase: 110885715.
* L-Glutamate <=> L-Glutamine. 2 L-Glutamate + 2 Oxidized ferredoxin <=> L-Glutamine + 2-Oxoglutarate + 2 Reduced ferredoxin + 2 H+ (R00021, EC 1.4.7.1). Catalysed by glutamate synthase (ferredoxin): 110928568.
* L-Glutamate <=> L-Glutamine. 2 L-Glutamate + NAD+ <=> L-Glutamine + 2-Oxoglutarate + NADH + H+ (R00093, EC 1.4.1.14). Catalysed by glutamate synthase (NADH): 110878172, 110912724.
* L-Glutamate <=> 2-Oxoglutarate. L-Glutamate + NAD+ + H2O <=> 2-Oxoglutarate + Ammonia + NADH + H+ (R00243, EC 1.4.1.3). Catalysed by glutamate dehydrogenase (NAD(P)+): 110879308, 110940830.
* 2-Oxoglutarate <=> Succinyl-CoA. 2-Oxoglutarate + CoA + NAD+ <=> Succinyl-CoA + CO2 + NADH + H+ (R08549, EC 1.2.1.105). Catalysed by 2-oxoglutarate dehydrogenase E1 component: 110865622, 110877314, 110886710; dihydrolipoyl dehydrogenase: 110878054, 110885468, 110891536, 110897535, 110917185, 110941156; 2-oxoglutarate dehydrogenase E2 component (dihydrolipoamide succinyltransferase): 110899022, 110917848, 110929679.
* L-Glutamate <=> 4-Aminobutanoate. L-Glutamate <=> 4-Aminobutanoate + CO2 (R00261, EC 4.1.1.15). Catalysed by glutamate decarboxylase: 110867917, 110909160, 110943484.
* 4-Aminobutanoate <=> Succinate semialdehyde. 4-Aminobutanoate + Pyruvate <=> Succinate semialdehyde + L-Alanine (R10178, EC 2.6.1.96). Catalysed by 4-aminobutyrate---pyruvate transaminase: 110872148, 110903718.
* L-Glutamate <=> L-Glutamyl-tRNA(Glu). tRNA(Glu) + L-Glutamate + ATP <=> L-Glutamyl-tRNA(Glu) + Diphosphate + AMP (R05578, EC 6.1.1.17). Catalysed by glutamyl-tRNA synthetase: 110904518, 110929310.
* L-Glutamyl-tRNA(Glu) <=> (S)-4-Amino-5-oxopentanoate. L-Glutamyl-tRNA(Glu) + NADPH + H+ <=> (S)-4-Amino-5-oxopentanoate + tRNA(Glu) + NADP+ (R04109, EC 1.2.1.70). Catalysed by glutamyl-tRNA reductase: 110883761, 110940197, 110941352.
* (S)-4-Amino-5-oxopentanoate <=> 5-Aminolevulinate. 5-Aminolevulinate <=> (S)-4-Amino-5-oxopentanoate (R02272, EC 5.4.3.8). Catalysed by glutamate-1-semialdehyde 2,1-aminomutase: 110879944, 110910990, 110917840.
* 5-Aminolevulinate <=> Porphobilinogen. 2 5-Aminolevulinate <=> Porphobilinogen + 2 H2O (R00036, EC 4.2.1.24). Catalysed by porphobilinogen synthase: 110920775.
* Porphobilinogen <=> Hydroxymethylbilane. 4 Porphobilinogen + H2O <=> Hydroxymethylbilane + 4 Ammonia (R00084, EC 2.5.1.61). Catalysed by hydroxymethylbilane synthase: 110866015, 110941586.
* Hydroxymethylbilane <=> Uroporphyrinogen III. Hydroxymethylbilane <=> Uroporphyrinogen III + H2O (R03165, EC 4.2.1.75). Catalysed by uroporphyrinogen-III synthase: 110879462, 110914275.
* Uroporphyrinogen III <=> Precorrin 2. 2 S-Adenosyl-L-methionine + Uroporphyrinogen III <=> 2 S-Adenosyl-L-homocysteine + Precorrin 2 (R03194, EC 2.1.1.107). Catalysed by uroporphyrin-III C-methyltransferase: 110915010.
